BiGGr 562_46747: Glycine and Serine Metabolism
Organism: Escherichia coli (genome 562.46747)
18 reactions and 20 genes.
The model file names no subsystems; reactions are grouped by the subsystem or pathway that their identifiers have in BiGG, VMH, KEGG or MetaCyc, so a group may be only a fragment of its pathway.

reaction | equation | compartment | EC | gene rule | PMID
L-threonine dehydrogenase | NAD(1-) + L-threonine zwitterion => L-2-amino-3-oxobutanoic acid + hydron + NADH(2-) | cytosol | 1.1.1.103 | ELIBEJHI_00180 or ELIBEJHI_00208 | -
glycine C-acetyltransferase | acetyl-CoA(4-) + glycine <=> L-2-amino-3-oxobutanoic acid + coenzyme A(4-) | cytosol | 2.3.1.29, 2.3.1.37 | ELIBEJHI_00179 | -
(S)-alpha-hydroxyglutarate dehydrogenase | (S)-2-hydroxyglutarate(2-) + NAD(1-) <=> 2-oxoglutarate(2-) + hydron + NADH(2-) | cytosol | 1.1.1.272, 1.1.1.399, 1.1.1. | ELIBEJHI_00899 | -
(R)-alpha-hydroxyglutarate dehydrogenase | NAD(1-) + (R)-2-hydroxyglutarate(2-) <=> 2-oxoglutarate(2-) + hydron + NADH(2-) | cytosol | - | ELIBEJHI_00899 | -
L-serine dehydrogenase | NADP(3-) + L-serine <=> L-3-oxoalanine zwitterion + hydron + NADPH(4-) | cytosol | 1.1.1.276 | ELIBEJHI_02561 | -
D-serine dehydrogenase | NADP(3-) + D-serine <=> L-3-oxoalanine zwitterion + hydron + NADPH(4-) | cytosol | - | ELIBEJHI_02561 | -
glycerate kinase | ATP(4-) + D-glycerate => 2-phosphonato-D-glycerate(3-) + ADP(3-) + hydron | cytosol | 2.7.1.165, 2.7.1.31 | ELIBEJHI_00695 | -
phospho-L-serine phosphatase (periplasmic) | H2O + O-phosphonato-L-serine(2-) => phosphate + L-serine | periplasm | 3.1.3.3 | ELIBEJHI_05090 or ELIBEJHI_04333 | -
sarcosine oxidase | H2O + dioxygen + sarcosine => formaldehyde + glycine + hydrogen peroxide | cytosol | 1.5.3.1 | ELIBEJHI_03264 | -
glycine hydroxymethyltransferase, reversible | L-serine + (6S)-5,6,7,8-tetrahydrofolate(2-) <=> glycine + H2O + (6R)-5,10-methylenetetrahydrofolate(2-) | cytosol | 2.1.2.1 | ELIBEJHI_01282 | -
4-hydroxy-L-threonine aldolase | 4-hydroxy-L-threonine <=> (Z)-1,2-ethenediol + glycine | cytosol | - | ELIBEJHI_03798 | -
N-methyltryptophan oxidase | 3-(1H-indol-3-yl)-2-(methylamino)propanoic acid + H2O + dioxygen => formaldehyde + hydrogen peroxide + L-tryptophan zwitterion | cytosol | 1.5.3.2 | ELIBEJHI_03264 | -
phosphoglycerate dehydrogenase | 3-phosphonato-D-glycerate(3-) + NAD(1-) => 3-phosphonatooxypyruvate(3-) + hydron + NADH(2-) | cytosol | 1.1.1.95 | ELIBEJHI_00899 | -
phosphoserine transaminase | 3-phosphonatooxypyruvate(3-) + L-glutamate(1-) => 2-oxoglutarate(2-) + O-phosphonato-L-serine(2-) | cytosol | 2.6.1.52 | ELIBEJHI_03763 | -
phosphoserine phosphatase (L-serine) | H2O + O-phosphonato-L-serine(2-) => phosphate + L-serine | cytosol | 3.1.3.3 | ELIBEJHI_04773 | -
L-serine deaminase | L-serine => ammonium + pyruvate | cytosol | 4.3.1.15, 4.3.1.17, 4.3.1.19 | ELIBEJHI_00704 or ELIBEJHI_02182 or ELIBEJHI_01033 or ELIBEJHI_00036 or ELIBEJHI_00699 | -
D-serine deaminase | D-serine => ammonium + pyruvate | cytosol | 4.3.1.18 | ELIBEJHI_01465 | -
S-2-hydroxyglutarate oxidase | (S)-2-hydroxyglutarate(2-) + dioxygen => 2-oxoglutarate(2-) + hydrogen peroxide | cytosol | - | ELIBEJHI_01176 | -

Genes: ELIBEJHI_00704, ELIBEJHI_02182, ELIBEJHI_01033, ELIBEJHI_00036, ELIBEJHI_00699, ELIBEJHI_00180, ELIBEJHI_00208, ELIBEJHI_01282, ELIBEJHI_00179, ELIBEJHI_00695, ELIBEJHI_03763, ELIBEJHI_04773, ELIBEJHI_00899, ELIBEJHI_05090, ELIBEJHI_04333, ELIBEJHI_03264, ELIBEJHI_01465, ELIBEJHI_02561, ELIBEJHI_01176, ELIBEJHI_03798